# Other glycan degradation - Xanthomonas sp. SI
KEGG pathway xai00511
Organism: Xanthomonas sp. SI (Prokaryotes > Bacteria > other Gammaproteobacteria > Xanthomonas)
Projected from a reference pathway through KEGG orthologs, so not all of it need apply to this organism.
Only part of this genome's gene assignments is listed here.
Class: Metabolism > Glycan biosynthesis and metabolism

Genes:
- HEP75_00756: beta-galactosidase [K01190; EC 3.2.1.23]
- HEP75_02841: beta-galactosidase [K01190; EC 3.2.1.23]
- HEP75_02899: hypothetical protein [K01190; EC 3.2.1.23]
- HEP75_04285: beta-galactosidase [K01190; EC 3.2.1.23]
- HEP75_01224: beta-mannosidase [K01192; EC 3.2.1.25]
- HEP75_01227: alpha-L-fucosidase [K01206; EC 3.2.1.51]
- HEP75_02904: alpha-L-fucosidase [K01206; EC 3.2.1.51]
- HEP75_01190: N(4)-(beta-N-acetylglucosaminyl)-L-asparaginase [K01444; EC 3.5.1.26]
- HEP75_01225: beta-hexosaminidase [K12373; EC 3.2.1.52]
- HEP75_02165: alpha/beta hydrolase [K15923; EC 3.2.1.51]
